One subsystem of 40091.23 (emmamglass/PATHGENN), a genome-scale metabolic model of Helcococcus kunzii: 7 reactions and 5 genes.
The model file names no subsystems; reactions are grouped by the subsystem or pathway that their identifiers have in BiGG, VMH, KEGG or MetaCyc, so a group may be only a fragment of its pathway.
Identifiers like dia:Dtpsy_1592 are KEGG genes, often of other species, which seem to stand in for this genome's matching genes.

1. cis-1,3-Dichloropropene chlorohydrolase, EC 3.8.1.5
   cis-1,3-Dichloropropene + H2O <-> cis-3-Chloro-2-propene-1-ol + H+ + Cl-  (cytosol)
   Genes: dia:Dtpsy_1592

2. 1,2-Dichloroethane halidohydrolase, EC 3.8.1.5
   Dutch liquid + H2O <-> 2-Chloroethanol + H+ + Cl-  (cytosol)
   Genes: dia:Dtpsy_1592

3. trans-1,3-Dichloropropene chlorohydrolase, EC 3.8.1.5
   trans-1,3-Dichloropropene + H2O <-> trans-3-Chloro-2-propene-1-ol + H+ + Cl-  (cytosol)
   Genes: dia:Dtpsy_1592

4. cis-3-Chloro-2-propene-1-ol:NAD+ oxidoreductase, EC 1.1.1.1
   NAD + cis-3-Chloro-2-propene-1-ol <-> cis-3-Chloroallyl aldehyde + NADH + H+  (cytosol)
   Genes: cml:BN424_2072 or eio:H9L01_00990

5. rxn06890, EC 1.2.1.3
   H2O + cis-3-Chloroallyl aldehyde -> cis-3-Chloroacrylic acid + 3 H+  (cytosol)
   Genes: dho:Dia5BBH33_02840

6. Chloroacetaldehyde:NAD+ oxidoreductase, EC 1.2.1.-, 1.2.1.3
   2-Chloroethanal + H2O + NAD <-> Chloroacetic acid + NADH + 2 H+  (cytosol)
   Genes: dho:Dia5BBH33_02840

7. Reduced Ferredoxin:Acetylene Oxidoreductase (Atp-Hydrolysing), EC 1.18.6.1
   Ethyne + H2O + ATP + H+ + Reducedferredoxin <-> Ethylene + ADP + Phosphate + Oxidizedferredoxin  (cytosol)
   Genes: mvn:Mevan_1152

Genes: dia:Dtpsy_1592, cml:BN424_2072, eio:H9L01_00990, dho:Dia5BBH33_02840, mvn:Mevan_1152

Subsystem: Chloroalkane and chloroalkene degradation